A KEGG organism pathway
Organism: Polynucleobacter sp. SHI8 (Prokaryotes > Bacteria > Betaproteobacteria > Polynucleobacter)
Genes are placed on KEGG's reference pathway by orthology. The organism may not use every step.
Only part of this genome's gene assignments is listed here.

Reactions
  Succinate + Quinone => Fumarate + Hydroquinone. Quinone + Succinate <=> Hydroquinone + Fumarate (R02164, EC 1.3.5.1). Catalysed by succinate dehydrogenase flavoprotein subunit: sdhA (PSHI8_12870); succinate dehydrogenase iron-sulfur subunit: sdhB (PSHI8_12860); succinate dehydrogenase cytochrome b subunit: sdhC (PSHI8_12890); succinate dehydrogenase membrane anchor subunit: sdhD (PSHI8_12880).
  Ubiquinone + NADH + H+ => Ubiquinol + NAD+. Ubiquinone + NADH + H+ + 4 H+ <=> Ubiquinol + NAD+ + 4 H+ (R11945, EC 7.1.1.2). Catalysed by NADH-quinone oxidoreductase subunit A: nuoA (PSHI8_06450); NADH-quinone oxidoreductase subunit B: nuoB1 (PSHI8_06460); NADH-quinone oxidoreductase subunit C: nuoC (PSHI8_06470); NADH-quinone oxidoreductase subunit D: nuoD (PSHI8_06480); NADH-quinone oxidoreductase subunit E: nuoE (PSHI8_06490); NADH-quinone oxidoreductase subunit F: nuoF (PSHI8_06500); NADH-quinone oxidoreductase subunit H: nuoH (PSHI8_06520); NADH-quinone oxidoreductase subunit I: nuoI (PSHI8_06530); NADH-quinone oxidoreductase subunit J: nuoJ (PSHI8_06540); NADH-quinone oxidoreductase subunit K: nuoK (PSHI8_06550); NADH-quinone oxidoreductase subunit L: nuoL (PSHI8_06560); NADH-quinone oxidoreductase subunit M: nuoM (PSHI8_06570); NADH-quinone oxidoreductase subunit N: nuoN (PSHI8_06580).

Other genes on the map
  petA (PSHI8_01360): ubiquinol-cytochrome c reductase iron-sulfur subunit [K00411; EC 7.1.1.8]
  petB (PSHI8_01370): ubiquinol-cytochrome c reductase cytochrome b subunit [K00412]
  petC (PSHI8_01380): ubiquinol-cytochrome c reductase cytochrome c1 subunit [K00413]
  ppk (PSHI8_06920): polyphosphate kinase [K00937; EC 2.7.4.1]
  ppa (PSHI8_17360): inorganic pyrophosphatase [K01507; EC 3.6.1.1]
  atpB-1 (PSHI8_00180): (GenBank) ATP synthase subunit a [K02108]
  atpF (PSHI8_00200): (GenBank) ATP synthase subunit b [K02109]
  atpE (PSHI8_00190): (GenBank) ATP synthase subunit c [K02110]
  atpA (PSHI8_00220): (GenBank) ATP synthase subunit alpha [K02111; EC 7.1.2.2, 7.2.2.1]
  atpD (PSHI8_00240): (GenBank) ATP synthase subunit beta [K02112; EC 7.1.2.2, 7.2.2.1]
  atpH (PSHI8_00210): (GenBank) ATP synthase subunit delta [K02113]
  atpC (PSHI8_00250): (GenBank) ATP synthase epsilon chain [K02114]
  atpG (PSHI8_00230): (GenBank) ATP synthase gamma chain [K02115]
  ctaB (PSHI8_22280): heme o synthase [K02257; EC 2.5.1.141]
  ctaD (PSHI8_22360): cytochrome c oxidase subunit I [K02274; EC 7.1.1.9]
  coxC (PSHI8_22330): cytochrome c oxidase subunit III [K02276; EC 7.1.1.9]

This pathway is Oxidative phosphorylation - Polynucleobacter sp. SHI8.
KEGG pathway poln00190
Class: Metabolism > Energy metabolism

Modules complete in this genome
  NADH:quinone oxidoreductase, prokaryotes (M00144)
  Succinate dehydrogenase, prokaryotes (M00149)
  Cytochrome bc1 complex respiratory unit (M00151)
  Cytochrome c oxidase, prokaryotes (M00155)
  F-type ATPase, prokaryotes and chloroplasts (M00157)
